Fatty acid biosynthesis in Rhizobium johnstonii 3841
Subsystem of Rhizobium leguminosarum bv. viciae 3841 (ModelSEED/ProjectNotebooks), a genome-scale metabolic model of Rhizobium johnstonii 3841. It holds 39 reactions and 41 genes.
The model file names no subsystems; reactions are grouped by the subsystem or pathway that their identifiers have in BiGG, VMH, KEGG or MetaCyc, so a group may be only a fragment of its pathway.

1. Palmitate:CoA ligase (AMP-forming) (rxn00947), EC 6.2.1.3
   Palmitate + ATP + CoA + H+ -> AMP + PPi + Palmitoyl-CoA  (cytosol)
   Genes: peg_1042 or peg_6202 or peg_537 or peg_6075

2. hexadecanoyl-ACP:[acyl-carrier-protein] transferase (rxn05458)
   CoA + hexadecanoyl-acp <-> ACP + Palmitoyl-CoA  (cytosol)
   Genes: peg_1626

3. malonyl-ACP:[acyl-carrier-protein] transferase (rxn05465), EC 2.3.1.39, 2.3.1.85, 2.3.1.86
   Malonyl-CoA + ACP <-> Malonyl-acyl-carrierprotein- + CoA  (cytosol)
   Genes: peg_1626

4. hexanoyl-[acyl-carrier protein]:malonyl-[acyl-carrier-protein] (rxn05350), EC 2.3.1.179, 2.3.1.180, 2.3.1.41
   Malonyl-acyl-carrierprotein- + H+ + Hexanoyl-ACP -> CO2 + 3-oxooctanoyl-acp + ACP  (cytosol)
   Genes: peg_132 or peg_1629 or peg_2489 or peg_6674 or peg_2911 or peg_1711 or peg_2910

5. (3R)-3-Hydroxyoctanoyl-[acyl-carrier-protein]:NADP+ oxidoreductase (rxn05341), EC 1.1.1.100, 2.3.1.85, 2.3.1.86
   NADP + (R)-3-Hydroxyoctanoyl-[acyl-carrier protein] <-> H+ + 3-oxooctanoyl-acp + NADPH  (cytosol)
   Genes: peg_5853 or peg_6117 or peg_5830 or peg_3974 or peg_5854 or peg_5997 or peg_1246 or peg_5244 or peg_1234 or peg_3980 or peg_3266 or peg_6444 or peg_510 or peg_676 or peg_3917 or peg_1941 or peg_4927 or peg_5829 or peg_4536 or peg_6957 or peg_1627 or peg_2815

6. acetyl-CoA:[acyl-carrier-protein] S-acetyltransferase (rxn05349), EC 2.3.1.179, 2.3.1.180, 2.3.1.38
   Acetyl-CoA + ACP <-> CoA + Acetyl-ACP  (cytosol)
   Genes: peg_1629 or peg_2489 or peg_6674 or peg_2911 or peg_1711 or peg_2910

7. Acyl-[acyl-carrier-protein]:malonyl-[acyl-carrier-protein] (rxn05347), EC 2.3.1.179, 2.3.1.180, 2.3.1.41
   Malonyl-acyl-carrierprotein- + H+ + Acetyl-ACP -> CO2 + ACP + Acetoacetyl-ACP  (cytosol)
   Genes: peg_132 or peg_1629 or peg_2489 or peg_6674 or peg_2911 or peg_1711 or peg_2910

8. (3R)-3-Hydroxybutanoyl-[acyl-carrier protein]:NADP+ oxidoreductase (rxn05339), EC 1.1.1.100, 2.3.1.85, 2.3.1.86
   (R)-3-Hydroxybutanoyl-[acyl-carrier protein] + NADP <-> H+ + NADPH + Acetoacetyl-ACP  (cytosol)
   Genes: peg_5853 or peg_6117 or peg_5830 or peg_3974 or peg_5854 or peg_5997 or peg_1246 or peg_5244 or peg_1234 or peg_3980 or peg_3266 or peg_6444 or peg_510 or peg_676 or peg_3917 or peg_1941 or peg_4927 or peg_5829 or peg_4536 or peg_6957 or peg_1627 or peg_2815

9. Octanoyl-[acyl-carrier protein]:malonyl-[acyl-carrier-protein] (rxn05343), EC 2.3.1.179, 2.3.1.180, 2.3.1.41
   Malonyl-acyl-carrierprotein- + Octanoyl-ACP + H+ -> CO2 + 3-oxodecanoyl-acp + ACP  (cytosol)
   Genes: peg_132 or peg_1629 or peg_2489 or peg_6674 or peg_2911 or peg_1711 or peg_2910

10. (3R)-3-Hydroxydecanoyl-[acyl-carrier-protein]:NADP+ oxidoreductase (rxn05338), EC 1.1.1.100, 2.3.1.85, 2.3.1.86
   NADP + (R)-3-Hydroxydecanoyl-[acyl-carrier protein] <-> 3-oxodecanoyl-acp + H+ + NADPH  (cytosol)
   Genes: peg_5853 or peg_6117 or peg_5830 or peg_3974 or peg_5854 or peg_5997 or peg_1246 or peg_5244 or peg_1234 or peg_3980 or peg_3266 or peg_6444 or peg_510 or peg_676 or peg_3917 or peg_1941 or peg_4927 or peg_5829 or peg_4536 or peg_6957 or peg_1627 or peg_2815

11. Tetradecanoyl-[acyl-carrier protein]:malonyl-[acyl-carrier-protein] (rxn05344), EC 2.3.1.179, 2.3.1.180, 2.3.1.41
   Malonyl-acyl-carrierprotein- + H+ + Myristoyl-ACP -> 3-oxohexadecanoyl-acp + CO2 + ACP  (cytosol)
   Genes: peg_132 or peg_1629 or peg_2489 or peg_6674 or peg_2911 or peg_1711 or peg_2910

12. (3R)-3-Hydroxypalmitoyl-[acyl-carrier-protein]:NADP+ oxidoreductase (rxn05336), EC 1.1.1.100, 2.3.1.85, 2.3.1.86
   NADP + R-3-hydroxypalmitoyl-acyl-carrierprotein- <-> 3-oxohexadecanoyl-acp + H+ + NADPH  (cytosol)
   Genes: peg_5853 or peg_6117 or peg_5830 or peg_3974 or peg_5854 or peg_5997 or peg_1246 or peg_5244 or peg_1234 or peg_3980 or peg_3266 or peg_6444 or peg_510 or peg_676 or peg_3917 or peg_1941 or peg_4927 or peg_5829 or peg_4536 or peg_6957 or peg_1627 or peg_2815

13. dodecanoyl-[acyl-carrier-protein]:malonyl-[acyl-carrier-protein] (rxn05345), EC 2.3.1.179, 2.3.1.180, 2.3.1.41
   Malonyl-acyl-carrierprotein- + H+ + Dodecanoyl-ACP -> 3-oxotetradecanoyl-acp + CO2 + ACP  (cytosol)
   Genes: peg_132 or peg_1629 or peg_2489 or peg_6674 or peg_2911 or peg_1711 or peg_2910

14. (3R)-3-Hydroxytetradecanoyl-[acyl-carrier-protein]:NADP+ (rxn05342), EC 1.1.1.100, 2.3.1.85, 2.3.1.86
   NADP + HMA <-> 3-oxotetradecanoyl-acp + H+ + NADPH  (cytosol)
   Genes: peg_5853 or peg_6117 or peg_5830 or peg_3974 or peg_5854 or peg_5997 or peg_1246 or peg_5244 or peg_1234 or peg_3980 or peg_3266 or peg_6444 or peg_510 or peg_676 or peg_3917 or peg_1941 or peg_4927 or peg_5829 or peg_4536 or peg_6957 or peg_1627 or peg_2815

15. butyryl-[acyl-carrier protein]:malonyl-[acyl-carrier-protein] (rxn05346), EC 2.3.1.179, 2.3.1.180, 2.3.1.41
   Malonyl-acyl-carrierprotein- + H+ + Butyryl-ACP -> CO2 + 3-Oxohexanoyl-[acp] + ACP  (cytosol)
   Genes: peg_132 or peg_1629 or peg_2489 or peg_6674 or peg_2911 or peg_1711 or peg_2910

16. (3R)-3-Hydroxyhexanoyl-[acyl-carrier-protein]:NADP+ oxidoreductase (rxn05337), EC 1.1.1.100, 2.3.1.85, 2.3.1.86
   NADP + D-3-Hydroxyhexanoyl-[acp] <-> 3-Oxohexanoyl-[acp] + H+ + NADPH  (cytosol)
   Genes: peg_5853 or peg_6117 or peg_5830 or peg_3974 or peg_5854 or peg_5997 or peg_1246 or peg_5244 or peg_1234 or peg_3980 or peg_3266 or peg_6444 or peg_510 or peg_676 or peg_3917 or peg_1941 or peg_4927 or peg_5829 or peg_4536 or peg_6957 or peg_1627 or peg_2815

17. Decanoyl-[acyl-carrier protein]:malonyl-[acyl-carrier-protein] (rxn05348), EC 2.3.1.179, 2.3.1.180, 2.3.1.41
   Malonyl-acyl-carrierprotein- + H+ + Decanoyl-ACP -> CO2 + ACP + 3-oxododecanoyl-acp  (cytosol)
   Genes: peg_132 or peg_1629 or peg_2489 or peg_6674 or peg_2911 or peg_1711 or peg_2910

18. (3R)-3-Hydroxydodecanoyl-[acyl-carrier-protein]:NADP+ oxidoreductase (rxn05340), EC 1.1.1.100, 2.3.1.85, 2.3.1.86
   NADP + D-3-Hydroxydodecanoyl-[acp] <-> H+ + NADPH + 3-oxododecanoyl-acp  (cytosol)
   Genes: peg_5853 or peg_6117 or peg_5830 or peg_3974 or peg_5854 or peg_5997 or peg_1246 or peg_5244 or peg_1234 or peg_3980 or peg_3266 or peg_6444 or peg_510 or peg_676 or peg_3917 or peg_1941 or peg_4927 or peg_5829 or peg_4536 or peg_6957 or peg_1627 or peg_2815

19. (3R)-3-Hydroxybutanoyl-[acyl-carrier-protein] hydro-lyase (rxn05329), EC 4.2.1.58
   (R)-3-Hydroxybutanoyl-[acyl-carrier protein] <-> H2O + But-2-enoyl-[acyl-carrier protein]  (cytosol)
   Genes: peg_2311 or peg_131

20. Butyryl-[acyl-carrier protein]:malonyl-CoA (rxn05353), EC 1.3.1.10
   H+ + NADPH + But-2-enoyl-[acyl-carrier protein] -> NADP + Butyryl-ACP  (cytosol)
   Genes: peg_515 or peg_3904 or peg_513

21. Butyryl-[acyl-carrier protein]:malonyl-CoA (rxn05322), EC 1.3.1.9, 2.3.1.86
   H+ + NADH + But-2-enoyl-[acyl-carrier protein] -> NAD + Butyryl-ACP  (cytosol)
   Genes: peg_133 or peg_1062

22. (3R)-3-Hydroxybutanoyl-[acyl-carrier-protein] hydro-lyase (rxn05331), EC 2.3.1.85, 2.3.1.86, 4.2.1.58
   D-3-Hydroxydodecanoyl-[acp] <-> (2E)-Dodecenoyl-[acp] + H2O  (cytosol)
   Genes: peg_2311 or peg_131

23. Dodecanoyl-[acyl-carrier protein]: malonyl-CoA (rxn05355), EC 1.3.1.10, 1.3.1.39, 2.3.1.85
   (2E)-Dodecenoyl-[acp] + H+ + NADPH -> NADP + Dodecanoyl-ACP  (cytosol)
   Genes: peg_515 or peg_3904 or peg_513

24. Dodecanoyl-[acyl-carrier protein]:malonyl-CoA (rxn05324), EC 1.3.1.9, 2.3.1.86
   (2E)-Dodecenoyl-[acp] + H+ + NADH -> NAD + Dodecanoyl-ACP  (cytosol)
   Genes: peg_133 or peg_1062

25. (3R)-3-Hydroxypalmitoyl-[acyl-carrier-protein] hydro-lyase (rxn05332), EC 2.3.1.85, 2.3.1.86, 4.2.1.61
   R-3-hydroxypalmitoyl-acyl-carrierprotein- <-> H2O + (2E)-Hexadecenoyl-[acp]  (cytosol)
   Genes: peg_2311 or peg_131

26. Hexadecanoyl-[acyl-carrier protein:malonyl-CoA (rxn05354), EC 1.3.1.10, 2.3.1.85
   H+ + (2E)-Hexadecenoyl-[acp] + NADPH -> NADP + hexadecanoyl-acp  (cytosol)
   Genes: peg_515 or peg_3904 or peg_513

27. Hexadecanoyl-[acyl-carrier protein]:malonyl-CoA (rxn05328), EC 1.3.1.9, 2.3.1.86
   H+ + NADH + (2E)-Hexadecenoyl-[acp] -> NAD + hexadecanoyl-acp  (cytosol)
   Genes: peg_133 or peg_1062

28. (3R)-3-Hydroxybutanoyl-[acyl-carrier-protein] hydro-lyase (rxn05333), EC 2.3.1.85, 2.3.1.86, 4.2.1.58
   (R)-3-Hydroxydecanoyl-[acyl-carrier protein] <-> H2O + (2E)-Decenoyl-[acp]  (cytosol)
   Genes: peg_2311 or peg_131

29. Decanoyl-[acyl-carrier protein]:malonyl-CoA (rxn05356), EC 1.3.1.10, 2.3.1.85
   H+ + NADPH + (2E)-Decenoyl-[acp] -> NADP + Decanoyl-ACP  (cytosol)
   Genes: peg_515 or peg_3904 or peg_513

30. Decanoyl-[acyl-carrier protein]:malonyl-CoA (rxn05327), EC 1.3.1.9, 2.3.1.86
   H+ + NADH + (2E)-Decenoyl-[acp] -> NAD + Decanoyl-ACP  (cytosol)
   Genes: peg_133 or peg_1062

31. (3R)-3-Hydroxybutanoyl-[acyl-carrier-protein] hydro-lyase (rxn05334), EC 2.3.1.85, 2.3.1.86, 4.2.1.58
   (R)-3-Hydroxyoctanoyl-[acyl-carrier protein] <-> (2E)-Octenoyl-[acp] + H2O  (cytosol)
   Genes: peg_2311 or peg_131

32. Octanoyl-[acyl-carrier protein]:malonyl-CoA (rxn05352), EC 1.3.1.10, 1.3.1.39, 2.3.1.85
   (2E)-Octenoyl-[acp] + H+ + NADPH -> Octanoyl-ACP + NADP  (cytosol)
   Genes: peg_515 or peg_3904 or peg_513

33. Octanoyl-[acyl-carrier protein]:malonyl-CoA (rxn05325), EC 1.3.1.9, 2.3.1.86
   (2E)-Octenoyl-[acp] + H+ + NADH -> NAD + Octanoyl-ACP  (cytosol)
   Genes: peg_133 or peg_1062

34. (3R)-3-Hydroxybutanoyl-[acyl-carrier-protein] hydro-lyase (rxn05330), EC 2.3.1.85, 2.3.1.86, 4.2.1.58
   D-3-Hydroxyhexanoyl-[acp] <-> H2O + (2E)-Hexenoyl-[acp]  (cytosol)
   Genes: peg_2311 or peg_131

35. Hexanoyl-[acyl-carrier protein]:oxoacyl- and enoyl-reducing and (rxn05357), EC 1.3.1.10, 1.3.1.39, 2.3.1.85
   H+ + NADPH + (2E)-Hexenoyl-[acp] -> NADP + Hexanoyl-ACP  (cytosol)
   Genes: peg_515 or peg_3904 or peg_513

36. Hexanoyl-[acyl-carrier protein]:malonyl-CoA (rxn05326), EC 1.3.1.9, 2.3.1.86
   H+ + NADH + (2E)-Hexenoyl-[acp] -> NAD + Hexanoyl-ACP  (cytosol)
   Genes: peg_133 or peg_1062

37. (3R)-3-Hydroxypalmitoyl-[acyl-carrier-protein] hydro-lyase (rxn05335), EC 2.3.1.85, 2.3.1.86, 4.2.1.59
   HMA <-> H2O + (2E)-Tetradecenoyl-[acp]  (cytosol)
   Genes: peg_2311 or peg_131

38. Tetradecanoyl-[acyl-carrier protein]:malonyl-CoA (rxn05351), EC 1.3.1.10, 2.3.1.85
   H+ + NADPH + (2E)-Tetradecenoyl-[acp] -> NADP + Myristoyl-ACP  (cytosol)
   Genes: peg_515 or peg_3904 or peg_513

39. Tetradecanoyl-[acyl-carrier protein]:malonyl-CoA (rxn05323), EC 1.3.1.9, 2.3.1.86
   H+ + NADH + (2E)-Tetradecenoyl-[acp] -> NAD + Myristoyl-ACP  (cytosol)
   Genes: peg_133 or peg_1062